One subsystem of AGORA2 Salmonella enterica subsp enterica serovar Agona str 46 E 09, a genome-scale metabolic model of Salmonella enterica subsp enterica serovar Agona str 46 E 09, version 2.01: 4 reactions and 7 genes.

1. Diphosphomevalonate Decarboxylase, Cytosol
   (R)-5-Diphosphomevalonate + ATP -> ADP + CO2 + Isopentenyl diphosphate + phosphate  (cytosol)
   Genes: WP_000137618.1
   MetaNetX MNXR68753

2. Isopentenyl-Diphosphate D-Isomerase, EC 5.3.3.2
   Isopentenyl diphosphate <-> Dimethylallyl diphosphate  (cytosol)
   Genes: SA46_RS07290 or WP_000133992.1
   Rhea 23287; KEGG R01123; MetaNetX MNXR100796

3. (2E,6E)-farnesyl-diphosphate diphosphate-lyase(alpha-farnesene-forming)
   Farnesyl diphosphate <-> alpha-Farnesene + Diphosphate  (cytosol)
   Genes: WP_000918457.1 or SA46_RS26025

4. Mevalonate Kinase (ATP) Cytosol
   ATP + (R)-mevalonate -> (R)-5-phosphonatomevalonate(3-) + ADP + H+  (cytosol)
   Genes: WP_024140341.1 or SA46_RS19460
   MetaNetX MNXR3507

Genes: WP_000137618.1, WP_000918457.1, SA46_RS26025, SA46_RS07290, WP_000133992.1, WP_024140341.1, SA46_RS19460

Subsystem: Squalene and cholesterol synthesis